Glycolysis / Gluconeogenesis in Gardnerella vaginalis JCP8108
Subsystem of 1261066.4 (emmamglass/bacterialvaginosis_interactions), a genome-scale metabolic model of Gardnerella vaginalis JCP8108. It holds 18 reactions and 30 genes.
The model file names no subsystems; reactions are grouped by the subsystem or pathway that their identifiers have in BiGG, VMH, KEGG or MetaCyc, so a group may be only a fragment of its pathway.
Gene identifiers with a prefix, such as bths:CNY62_11350, appear to be sequence matches in KEGG and can belong to other species.

- 3-Phosphoglycerate <-> 2-Phospho-D-glycerate in the cytosol. 2-Phospho-D-glycerate 2,3-phosphomutase (EC 5.4.2.1, 5.4.2.11, 5.4.2.12), encoded by bths:CNY62_11350 or mib:UY43_C0001G0586 or ccz:CCALI_02366 or bcho:BcFMB_06125 or gvg:HMPREF0421_20538.
- 2-Phospho-D-glycerate <-> Phosphoenolpyruvate + H2O in the cytosol. 14-3-2-protein (EC 4.2.1.11), encoded by gvg:HMPREF0421_20718.
- ADP + Phosphoenolpyruvate + H+ <-> ATP + Pyruvate in the cytosol. ATP:pyruvate 2-O-phosphotransferase (EC 2.7.1.40), encoded by gvg:HMPREF0421_20976.
- L-Lactate + NAD <-> NADH + Pyruvate + H+ in the cytosol. (S)-Lactate:NAD+ oxidoreductase (EC 1.1.1.27), encoded by gvg:HMPREF0421_20527 or gvh:HMPREF9231_0845.
- Pyruvate + TPP + H+ -> CO2 + 2-Hydroxyethyl-ThPP in the cytosol. pyruvate dehydrogenase E1 component alpha subunit (EC 1.2.4.1, 2.2.1.6, 4.1.1.1), encoded by gvh:HMPREF9231_0674.
- ATP + 3-Phosphoglycerate <-> 1,3-Bisphospho-D-glycerate + ADP in the cytosol. 3-PGK (EC 2.7.2.3), encoded by gvg:HMPREF0421_20767 or dsd:GD606_04755.
- NAD + Phosphate + Glyceraldehyde3-phosphate <-> NADH + H+ + 1,3-Bisphospho-D-glycerate in the cytosol. 3-phosphoglyceraldehyde dehydrogenase (EC 1.2.1.12, 1.2.1.59), encoded by gvg:HMPREF0421_21168.
- D-Glucose <-> beta-D-Glucose in the cytosol. Aldose 1-epimerase (EC 5.1.3.3), encoded by gvg:HMPREF0421_21170.
- ATP + beta-D-Glucose <-> beta-D-Glucose 6-phosphate + ADP + H+ in the cytosol. Glucokinase (EC 2.7.1.1, 2.7.1.2), encoded by gvg:HMPREF0421_20174 or gvg:HMPREF0421_20897 or cth:Cthe_0390 or tto:Thethe_01622 or pmo:Pmob_0855 or art:Arth_0580.
- D-glucose-6-phosphate <-> beta-D-Glucose 6-phosphate in the cytosol. Glucose-6-Phosphate Isomerase (EC 5.1.3.15, 5.3.1.9), encoded by vei:Veis_4222 or gvh:HMPREF9231_0314.
- beta-D-Glucose 6-phosphate <-> D-fructose-6-phosphate in the cytosol. Glucose-6-Phosphate Isomerase (EC 5.3.1.9), encoded by vei:Veis_4222 or gvh:HMPREF9231_0314.
- Ethanol + NAD <-> NADH + H+ + Acetaldehyde in the cytosol. ALCOHOL-DEHYDROG-RXN (EC 1.1.1.1, 1.1.1.71), encoded by gvh:HMPREF9231_0240 or gvg:HMPREF0421_20841.
- Glucose-1-phosphate <-> D-glucose-6-phosphate in the cytosol. Phosphoglucomutase (EC 5.4.2.2, 5.4.2.5), encoded by stur:STURON_00823 or gvg:HMPREF0421_20388.
- H2O + Glucose-1-phosphate -> Phosphate + ALPHA-D-GLUCOSE in the cytosol. Alpha-D-Glucose-1-Phosphate Phosphohydrolase (EC 3.1.3.10), encoded by gvh:HMPREF9231_1023.
- ATP + ALPHA-D-GLUCOSE <-> 6-O-phosphonato-alpha-D-glucopyranose + ADP + H+ in the cytosol. ATP:alpha-D-glucose 6-phosphotransferase (EC 2.7.1.1, 2.7.1.2), encoded by gvg:HMPREF0421_20174 or gvg:HMPREF0421_20897 or cth:Cthe_0390 or tto:Thethe_01622 or pmo:Pmob_0855 or art:Arth_0580.
- 6-O-phosphonato-alpha-D-glucopyranose <-> 6-O-phosphonato-beta-D-fructofuranose in the cytosol. RXN-6182 (EC 5.3.1.9), encoded by vei:Veis_4222 or gvh:HMPREF9231_0314.
- 1,6-di-O-phosphonato-beta-D-fructofuranose <-> Glycerone-phosphate + Glyceraldehyde3-phosphate in the cytosol. 1,6-Diphosphofructose aldolase (EC 4.1.2.13), encoded by gvg:HMPREF0421_20056.
- Glyceraldehyde3-phosphate <-> Glycerone-phosphate in the cytosol. Triosephosphate Isomerase (EC 5.3.1.1), encoded by gvg:HMPREF0421_20768 or tgy:X802_05030.

Genes: bths:CNY62_11350, mib:UY43_C0001G0586, ccz:CCALI_02366, bcho:BcFMB_06125, gvg:HMPREF0421_20538, gvg:HMPREF0421_20767, dsd:GD606_04755, gvg:HMPREF0421_21170, gvg:HMPREF0421_20718, gvh:HMPREF9231_0240, gvg:HMPREF0421_20841, gvg:HMPREF0421_20174, gvg:HMPREF0421_20897, cth:Cthe_0390, tto:Thethe_01622, pmo:Pmob_0855, art:Arth_0580, gvg:HMPREF0421_20768, tgy:X802_05030, stur:STURON_00823, gvg:HMPREF0421_20388, gvg:HMPREF0421_20527, gvh:HMPREF9231_0845, vei:Veis_4222, gvh:HMPREF9231_0314, gvg:HMPREF0421_21168, gvh:HMPREF9231_1023, gvg:HMPREF0421_20976, gvh:HMPREF9231_0674, gvg:HMPREF0421_20056